One subsystem of blankName (saracardoso/Metabolic_Models), a genome-scale metabolic model of Homo sapiens: 6 reactions and 13 genes.

1. MAR06509, EC 3.6.1.9, 3.6.1.18
   FAD + H2O → AMP + FMN + 2 H+  (cytosol)
   Genes: ENPP3 or ENPP1
   Evidence: PMID 11579996, 11946484, 1315502, 5636362, 8881717, 9211338 Closed in the default model.

2. MAR06507, EC 3.1.3.2
   FMN + H2O → Pi + riboflavin  (cytosol)
   Genes: ACP3 or ACP5 or ACP4 or ACP1 or PXYLP1 or ACP6 or ACP7
   Evidence: PMID 12623014, 14630025 Closed in the default model.

3. MAR06506, EC 2.7.1.26
   ATP + riboflavin → ADP + FMN + H+  (cytosol)
   Genes: RFK
   Evidence: PMID 12623014, 14630025

4. MAR06508, EC 2.7.7.2
   ATP + FMN + H+ → FAD + PPi  (cytosol)
   Genes: FLAD1 or LENEP
   Evidence: PMID 16643857, 2157358, 6298797

5. MAR06510, EC 1.5.1.38
   FAD + H+ + NADH → FADH2 + NAD+  (cytosol)
   Evidence: PMID 10620517 Closed in the default model.

6. MAR06511, EC 1.5.1.30
   FAD + H+ + NADPH → FADH2 + NADP+  (cytosol)
   Genes: BLVRB
   Evidence: PMID 10620517 Closed in the default model.

Genes: RFK, ACP3, ACP5, ACP4, ACP1, PXYLP1, ACP6, ACP7, FLAD1, LENEP, ENPP3, ENPP1, BLVRB

Subsystem: Riboflavin metabolism